Estrogen metabolism in Homo sapiens (part 4 of 5)
Subsystem of ecModel (SysBioChalmers/EnzymeConstrained_humanModels), a genome-scale metabolic model of Homo sapiens. It holds 800 reactions and 32 genes.

reaction | equation | compartment | EC | gene rule | PMID
HMR_2085No2: (No2) | 2.8935e-08 prot_P09211 [extracellular] + pmet_HMR_2085 [endoplasmic reticulum] => estrone-3,4-quinone [endoplasmic reticulum] + GSH [endoplasmic reticulum] | several | - | GSTP1 | -
HMR_2085No3: (No3) | 2.8935e-08 prot_Q99735 [extracellular] + pmet_HMR_2085 [endoplasmic reticulum] => estrone-3,4-quinone [endoplasmic reticulum] + GSH [endoplasmic reticulum] | several | - | MGST2 | -
HMR_2085No4: (No4) | 2.8935e-08 prot_O43708 [extracellular] + pmet_HMR_2085 [endoplasmic reticulum] => estrone-3,4-quinone [endoplasmic reticulum] + GSH [endoplasmic reticulum] | several | - | GSTZ1 | -
HMR_2085No5: (No5) | 2.8935e-08 prot_P0CG30 [extracellular] + pmet_HMR_2085 [endoplasmic reticulum] => estrone-3,4-quinone [endoplasmic reticulum] + GSH [endoplasmic reticulum] | several | - | GSTT2B | -
HMR_2085No6: (No6) | 2.8935e-08 prot_P09488 [extracellular] + pmet_HMR_2085 [endoplasmic reticulum] => estrone-3,4-quinone [endoplasmic reticulum] + GSH [endoplasmic reticulum] | several | - | GSTM1 | -
HMR_2085No7: (No7) | 2.8935e-08 prot_P21266 [extracellular] + pmet_HMR_2085 [endoplasmic reticulum] => estrone-3,4-quinone [endoplasmic reticulum] + GSH [endoplasmic reticulum] | several | - | GSTM3 | -
HMR_2085No8: (No8) | 2.8935e-08 prot_O14880 [extracellular] + pmet_HMR_2085 [endoplasmic reticulum] => estrone-3,4-quinone [endoplasmic reticulum] + GSH [endoplasmic reticulum] | several | - | MGST3 | -
HMR_2085No9: (No9) | 2.8935e-08 prot_P78417 [extracellular] + pmet_HMR_2085 [endoplasmic reticulum] => estrone-3,4-quinone [endoplasmic reticulum] + GSH [endoplasmic reticulum] | several | - | GSTO1 | -
HMR_2085No10: (No10) | 2.8935e-08 prot_Q03013 [extracellular] + pmet_HMR_2085 [endoplasmic reticulum] => estrone-3,4-quinone [endoplasmic reticulum] + GSH [endoplasmic reticulum] | several | - | GSTM4 | -
HMR_2085No11: (No11) | 2.8935e-08 prot_O15217 [extracellular] + pmet_HMR_2085 [endoplasmic reticulum] => estrone-3,4-quinone [endoplasmic reticulum] + GSH [endoplasmic reticulum] | several | - | GSTA4 | -
HMR_2085No12: (No12) | 2.8935e-08 prot_Q9Y2Q3 [extracellular] + pmet_HMR_2085 [endoplasmic reticulum] => estrone-3,4-quinone [endoplasmic reticulum] + GSH [endoplasmic reticulum] | several | - | GSTK1 | -
HMR_2085No13: (No13) | 2.8935e-08 prot_P28161 [extracellular] + pmet_HMR_2085 [endoplasmic reticulum] => estrone-3,4-quinone [endoplasmic reticulum] + GSH [endoplasmic reticulum] | several | - | GSTM2 | -
HMR_2085_REVNo2: (reversible) (No2) | 2.0276e-07 prot_P09211 [extracellular] + pmet_HMR_2085_REV [endoplasmic reticulum] => 4-hydroxyestrone-2-S-glutathione [endoplasmic reticulum] | several | - | GSTP1 | -
HMR_2085_REVNo3: (reversible) (No3) | 2.0276e-07 prot_Q99735 [extracellular] + pmet_HMR_2085_REV [endoplasmic reticulum] => 4-hydroxyestrone-2-S-glutathione [endoplasmic reticulum] | several | - | MGST2 | -
HMR_2085_REVNo4: (reversible) (No4) | 2.0276e-07 prot_O43708 [extracellular] + pmet_HMR_2085_REV [endoplasmic reticulum] => 4-hydroxyestrone-2-S-glutathione [endoplasmic reticulum] | several | - | GSTZ1 | -
HMR_2085_REVNo5: (reversible) (No5) | 2.0276e-07 prot_P0CG30 [extracellular] + pmet_HMR_2085_REV [endoplasmic reticulum] => 4-hydroxyestrone-2-S-glutathione [endoplasmic reticulum] | several | - | GSTT2B | -
HMR_2085_REVNo6: (reversible) (No6) | 2.0276e-07 prot_P09488 [extracellular] + pmet_HMR_2085_REV [endoplasmic reticulum] => 4-hydroxyestrone-2-S-glutathione [endoplasmic reticulum] | several | - | GSTM1 | -
HMR_2085_REVNo7: (reversible) (No7) | 2.0276e-07 prot_P21266 [extracellular] + pmet_HMR_2085_REV [endoplasmic reticulum] => 4-hydroxyestrone-2-S-glutathione [endoplasmic reticulum] | several | - | GSTM3 | -
HMR_2085_REVNo8: (reversible) (No8) | 2.0276e-07 prot_O14880 [extracellular] + pmet_HMR_2085_REV [endoplasmic reticulum] => 4-hydroxyestrone-2-S-glutathione [endoplasmic reticulum] | several | - | MGST3 | -
HMR_2085_REVNo9: (reversible) (No9) | 2.0276e-07 prot_P78417 [extracellular] + pmet_HMR_2085_REV [endoplasmic reticulum] => 4-hydroxyestrone-2-S-glutathione [endoplasmic reticulum] | several | - | GSTO1 | -
HMR_2085_REVNo10: (reversible) (No10) | 2.0276e-07 prot_Q03013 [extracellular] + pmet_HMR_2085_REV [endoplasmic reticulum] => 4-hydroxyestrone-2-S-glutathione [endoplasmic reticulum] | several | - | GSTM4 | -
HMR_2085_REVNo11: (reversible) (No11) | 2.0276e-07 prot_O15217 [extracellular] + pmet_HMR_2085_REV [endoplasmic reticulum] => 4-hydroxyestrone-2-S-glutathione [endoplasmic reticulum] | several | - | GSTA4 | -
HMR_2085_REVNo12: (reversible) (No12) | 2.0276e-07 prot_Q9Y2Q3 [extracellular] + pmet_HMR_2085_REV [endoplasmic reticulum] => 4-hydroxyestrone-2-S-glutathione [endoplasmic reticulum] | several | - | GSTK1 | -
HMR_2085_REVNo13: (reversible) (No13) | 2.0276e-07 prot_P28161 [extracellular] + pmet_HMR_2085_REV [endoplasmic reticulum] => 4-hydroxyestrone-2-S-glutathione [endoplasmic reticulum] | several | - | GSTM2 | -
HMR_2112_REVNo2: (reversible) (No2) | 2.8935e-08 prot_P09211 [extracellular] + pmet_HMR_2112_REV [endoplasmic reticulum] => 17beta-estradiol-2,3-quinone [endoplasmic reticulum] + GSH [endoplasmic reticulum] | several | - | GSTP1 | -
HMR_2112_REVNo3: (reversible) (No3) | 2.8935e-08 prot_Q99735 [extracellular] + pmet_HMR_2112_REV [endoplasmic reticulum] => 17beta-estradiol-2,3-quinone [endoplasmic reticulum] + GSH [endoplasmic reticulum] | several | - | MGST2 | -
HMR_2112_REVNo4: (reversible) (No4) | 2.8935e-08 prot_O43708 [extracellular] + pmet_HMR_2112_REV [endoplasmic reticulum] => 17beta-estradiol-2,3-quinone [endoplasmic reticulum] + GSH [endoplasmic reticulum] | several | - | GSTZ1 | -
HMR_2112_REVNo5: (reversible) (No5) | 2.8935e-08 prot_P0CG30 [extracellular] + pmet_HMR_2112_REV [endoplasmic reticulum] => 17beta-estradiol-2,3-quinone [endoplasmic reticulum] + GSH [endoplasmic reticulum] | several | - | GSTT2B | -
HMR_2112_REVNo6: (reversible) (No6) | 2.8935e-08 prot_P09488 [extracellular] + pmet_HMR_2112_REV [endoplasmic reticulum] => 17beta-estradiol-2,3-quinone [endoplasmic reticulum] + GSH [endoplasmic reticulum] | several | - | GSTM1 | -
HMR_2112_REVNo7: (reversible) (No7) | 2.8935e-08 prot_P21266 [extracellular] + pmet_HMR_2112_REV [endoplasmic reticulum] => 17beta-estradiol-2,3-quinone [endoplasmic reticulum] + GSH [endoplasmic reticulum] | several | - | GSTM3 | -
HMR_2112_REVNo8: (reversible) (No8) | 2.8935e-08 prot_O14880 [extracellular] + pmet_HMR_2112_REV [endoplasmic reticulum] => 17beta-estradiol-2,3-quinone [endoplasmic reticulum] + GSH [endoplasmic reticulum] | several | - | MGST3 | -
HMR_2112_REVNo9: (reversible) (No9) | 2.8935e-08 prot_P78417 [extracellular] + pmet_HMR_2112_REV [endoplasmic reticulum] => 17beta-estradiol-2,3-quinone [endoplasmic reticulum] + GSH [endoplasmic reticulum] | several | - | GSTO1 | -
HMR_2112_REVNo10: (reversible) (No10) | 2.8935e-08 prot_Q03013 [extracellular] + pmet_HMR_2112_REV [endoplasmic reticulum] => 17beta-estradiol-2,3-quinone [endoplasmic reticulum] + GSH [endoplasmic reticulum] | several | - | GSTM4 | -
HMR_2112_REVNo11: (reversible) (No11) | 2.8935e-08 prot_O15217 [extracellular] + pmet_HMR_2112_REV [endoplasmic reticulum] => 17beta-estradiol-2,3-quinone [endoplasmic reticulum] + GSH [endoplasmic reticulum] | several | - | GSTA4 | -
HMR_2112_REVNo12: (reversible) (No12) | 2.8935e-08 prot_Q9Y2Q3 [extracellular] + pmet_HMR_2112_REV [endoplasmic reticulum] => 17beta-estradiol-2,3-quinone [endoplasmic reticulum] + GSH [endoplasmic reticulum] | several | - | GSTK1 | -
HMR_2112_REVNo13: (reversible) (No13) | 2.8935e-08 prot_P28161 [extracellular] + pmet_HMR_2112_REV [endoplasmic reticulum] => 17beta-estradiol-2,3-quinone [endoplasmic reticulum] + GSH [endoplasmic reticulum] | several | - | GSTM2 | -
HMR_2112No2: (No2) | 2.0276e-07 prot_P09211 [extracellular] + pmet_HMR_2112 [endoplasmic reticulum] => 2-hydroxy-17beta-estradiol-1-S-glutathione [endoplasmic reticulum] | several | - | GSTP1 | -
HMR_2112No3: (No3) | 2.0276e-07 prot_Q99735 [extracellular] + pmet_HMR_2112 [endoplasmic reticulum] => 2-hydroxy-17beta-estradiol-1-S-glutathione [endoplasmic reticulum] | several | - | MGST2 | -
HMR_2112No4: (No4) | 2.0276e-07 prot_O43708 [extracellular] + pmet_HMR_2112 [endoplasmic reticulum] => 2-hydroxy-17beta-estradiol-1-S-glutathione [endoplasmic reticulum] | several | - | GSTZ1 | -
HMR_2112No5: (No5) | 2.0276e-07 prot_P0CG30 [extracellular] + pmet_HMR_2112 [endoplasmic reticulum] => 2-hydroxy-17beta-estradiol-1-S-glutathione [endoplasmic reticulum] | several | - | GSTT2B | -
HMR_2112No6: (No6) | 2.0276e-07 prot_P09488 [extracellular] + pmet_HMR_2112 [endoplasmic reticulum] => 2-hydroxy-17beta-estradiol-1-S-glutathione [endoplasmic reticulum] | several | - | GSTM1 | -
HMR_2112No7: (No7) | 2.0276e-07 prot_P21266 [extracellular] + pmet_HMR_2112 [endoplasmic reticulum] => 2-hydroxy-17beta-estradiol-1-S-glutathione [endoplasmic reticulum] | several | - | GSTM3 | -
HMR_2112No8: (No8) | 2.0276e-07 prot_O14880 [extracellular] + pmet_HMR_2112 [endoplasmic reticulum] => 2-hydroxy-17beta-estradiol-1-S-glutathione [endoplasmic reticulum] | several | - | MGST3 | -
HMR_2112No9: (No9) | 2.0276e-07 prot_P78417 [extracellular] + pmet_HMR_2112 [endoplasmic reticulum] => 2-hydroxy-17beta-estradiol-1-S-glutathione [endoplasmic reticulum] | several | - | GSTO1 | -
HMR_2112No10: (No10) | 2.0276e-07 prot_Q03013 [extracellular] + pmet_HMR_2112 [endoplasmic reticulum] => 2-hydroxy-17beta-estradiol-1-S-glutathione [endoplasmic reticulum] | several | - | GSTM4 | -
HMR_2112No11: (No11) | 2.0276e-07 prot_O15217 [extracellular] + pmet_HMR_2112 [endoplasmic reticulum] => 2-hydroxy-17beta-estradiol-1-S-glutathione [endoplasmic reticulum] | several | - | GSTA4 | -
HMR_2112No12: (No12) | 2.0276e-07 prot_Q9Y2Q3 [extracellular] + pmet_HMR_2112 [endoplasmic reticulum] => 2-hydroxy-17beta-estradiol-1-S-glutathione [endoplasmic reticulum] | several | - | GSTK1 | -
HMR_2112No13: (No13) | 2.0276e-07 prot_P28161 [extracellular] + pmet_HMR_2112 [endoplasmic reticulum] => 2-hydroxy-17beta-estradiol-1-S-glutathione [endoplasmic reticulum] | several | - | GSTM2 | -
HMR_2108_REVNo2: (reversible) (No2) | 2.8935e-08 prot_P09211 [extracellular] + pmet_HMR_2108_REV [endoplasmic reticulum] => 17beta-estradiol-2,3-quinone [endoplasmic reticulum] + GSH [endoplasmic reticulum] | several | - | GSTP1 | -
HMR_2108_REVNo3: (reversible) (No3) | 2.8935e-08 prot_Q99735 [extracellular] + pmet_HMR_2108_REV [endoplasmic reticulum] => 17beta-estradiol-2,3-quinone [endoplasmic reticulum] + GSH [endoplasmic reticulum] | several | - | MGST2 | -
HMR_2108_REVNo4: (reversible) (No4) | 2.8935e-08 prot_O43708 [extracellular] + pmet_HMR_2108_REV [endoplasmic reticulum] => 17beta-estradiol-2,3-quinone [endoplasmic reticulum] + GSH [endoplasmic reticulum] | several | - | GSTZ1 | -
HMR_2108_REVNo5: (reversible) (No5) | 2.8935e-08 prot_P0CG30 [extracellular] + pmet_HMR_2108_REV [endoplasmic reticulum] => 17beta-estradiol-2,3-quinone [endoplasmic reticulum] + GSH [endoplasmic reticulum] | several | - | GSTT2B | -
HMR_2108_REVNo6: (reversible) (No6) | 2.8935e-08 prot_P09488 [extracellular] + pmet_HMR_2108_REV [endoplasmic reticulum] => 17beta-estradiol-2,3-quinone [endoplasmic reticulum] + GSH [endoplasmic reticulum] | several | - | GSTM1 | -
HMR_2108_REVNo7: (reversible) (No7) | 2.8935e-08 prot_P21266 [extracellular] + pmet_HMR_2108_REV [endoplasmic reticulum] => 17beta-estradiol-2,3-quinone [endoplasmic reticulum] + GSH [endoplasmic reticulum] | several | - | GSTM3 | -
HMR_2108_REVNo8: (reversible) (No8) | 2.8935e-08 prot_O14880 [extracellular] + pmet_HMR_2108_REV [endoplasmic reticulum] => 17beta-estradiol-2,3-quinone [endoplasmic reticulum] + GSH [endoplasmic reticulum] | several | - | MGST3 | -
HMR_2108_REVNo9: (reversible) (No9) | 2.8935e-08 prot_P78417 [extracellular] + pmet_HMR_2108_REV [endoplasmic reticulum] => 17beta-estradiol-2,3-quinone [endoplasmic reticulum] + GSH [endoplasmic reticulum] | several | - | GSTO1 | -
HMR_2108_REVNo10: (reversible) (No10) | 2.8935e-08 prot_Q03013 [extracellular] + pmet_HMR_2108_REV [endoplasmic reticulum] => 17beta-estradiol-2,3-quinone [endoplasmic reticulum] + GSH [endoplasmic reticulum] | several | - | GSTM4 | -
HMR_2108_REVNo11: (reversible) (No11) | 2.8935e-08 prot_O15217 [extracellular] + pmet_HMR_2108_REV [endoplasmic reticulum] => 17beta-estradiol-2,3-quinone [endoplasmic reticulum] + GSH [endoplasmic reticulum] | several | - | GSTA4 | -
HMR_2108_REVNo12: (reversible) (No12) | 2.8935e-08 prot_Q9Y2Q3 [extracellular] + pmet_HMR_2108_REV [endoplasmic reticulum] => 17beta-estradiol-2,3-quinone [endoplasmic reticulum] + GSH [endoplasmic reticulum] | several | - | GSTK1 | -
HMR_2108_REVNo13: (reversible) (No13) | 2.8935e-08 prot_P28161 [extracellular] + pmet_HMR_2108_REV [endoplasmic reticulum] => 17beta-estradiol-2,3-quinone [endoplasmic reticulum] + GSH [endoplasmic reticulum] | several | - | GSTM2 | -
HMR_2108No2: (No2) | 2.0276e-07 prot_P09211 [extracellular] + pmet_HMR_2108 [endoplasmic reticulum] => 2-hydroxy-17beta-estradiol-4-S-glutathione [endoplasmic reticulum] | several | - | GSTP1 | -
HMR_2108No3: (No3) | 2.0276e-07 prot_Q99735 [extracellular] + pmet_HMR_2108 [endoplasmic reticulum] => 2-hydroxy-17beta-estradiol-4-S-glutathione [endoplasmic reticulum] | several | - | MGST2 | -
HMR_2108No4: (No4) | 2.0276e-07 prot_O43708 [extracellular] + pmet_HMR_2108 [endoplasmic reticulum] => 2-hydroxy-17beta-estradiol-4-S-glutathione [endoplasmic reticulum] | several | - | GSTZ1 | -
HMR_2108No5: (No5) | 2.0276e-07 prot_P0CG30 [extracellular] + pmet_HMR_2108 [endoplasmic reticulum] => 2-hydroxy-17beta-estradiol-4-S-glutathione [endoplasmic reticulum] | several | - | GSTT2B | -
HMR_2108No6: (No6) | 2.0276e-07 prot_P09488 [extracellular] + pmet_HMR_2108 [endoplasmic reticulum] => 2-hydroxy-17beta-estradiol-4-S-glutathione [endoplasmic reticulum] | several | - | GSTM1 | -
HMR_2108No7: (No7) | 2.0276e-07 prot_P21266 [extracellular] + pmet_HMR_2108 [endoplasmic reticulum] => 2-hydroxy-17beta-estradiol-4-S-glutathione [endoplasmic reticulum] | several | - | GSTM3 | -
HMR_2108No8: (No8) | 2.0276e-07 prot_O14880 [extracellular] + pmet_HMR_2108 [endoplasmic reticulum] => 2-hydroxy-17beta-estradiol-4-S-glutathione [endoplasmic reticulum] | several | - | MGST3 | -
HMR_2108No9: (No9) | 2.0276e-07 prot_P78417 [extracellular] + pmet_HMR_2108 [endoplasmic reticulum] => 2-hydroxy-17beta-estradiol-4-S-glutathione [endoplasmic reticulum] | several | - | GSTO1 | -
HMR_2108No10: (No10) | 2.0276e-07 prot_Q03013 [extracellular] + pmet_HMR_2108 [endoplasmic reticulum] => 2-hydroxy-17beta-estradiol-4-S-glutathione [endoplasmic reticulum] | several | - | GSTM4 | -
HMR_2108No11: (No11) | 2.0276e-07 prot_O15217 [extracellular] + pmet_HMR_2108 [endoplasmic reticulum] => 2-hydroxy-17beta-estradiol-4-S-glutathione [endoplasmic reticulum] | several | - | GSTA4 | -
HMR_2108No12: (No12) | 2.0276e-07 prot_Q9Y2Q3 [extracellular] + pmet_HMR_2108 [endoplasmic reticulum] => 2-hydroxy-17beta-estradiol-4-S-glutathione [endoplasmic reticulum] | several | - | GSTK1 | -
HMR_2108No13: (No13) | 2.0276e-07 prot_P28161 [extracellular] + pmet_HMR_2108 [endoplasmic reticulum] => 2-hydroxy-17beta-estradiol-4-S-glutathione [endoplasmic reticulum] | several | - | GSTM2 | -
HMR_2097_REVNo2: (reversible) (No2) | 2.8935e-08 prot_P09211 [extracellular] + pmet_HMR_2097_REV [endoplasmic reticulum] => 17beta-estradiol-3,4-quinone [endoplasmic reticulum] + GSH [endoplasmic reticulum] | several | - | GSTP1 | -
HMR_2097_REVNo3: (reversible) (No3) | 2.8935e-08 prot_Q99735 [extracellular] + pmet_HMR_2097_REV [endoplasmic reticulum] => 17beta-estradiol-3,4-quinone [endoplasmic reticulum] + GSH [endoplasmic reticulum] | several | - | MGST2 | -
HMR_2097_REVNo4: (reversible) (No4) | 2.8935e-08 prot_O43708 [extracellular] + pmet_HMR_2097_REV [endoplasmic reticulum] => 17beta-estradiol-3,4-quinone [endoplasmic reticulum] + GSH [endoplasmic reticulum] | several | - | GSTZ1 | -
HMR_2097_REVNo5: (reversible) (No5) | 2.8935e-08 prot_P0CG30 [extracellular] + pmet_HMR_2097_REV [endoplasmic reticulum] => 17beta-estradiol-3,4-quinone [endoplasmic reticulum] + GSH [endoplasmic reticulum] | several | - | GSTT2B | -
HMR_2097_REVNo6: (reversible) (No6) | 2.8935e-08 prot_P09488 [extracellular] + pmet_HMR_2097_REV [endoplasmic reticulum] => 17beta-estradiol-3,4-quinone [endoplasmic reticulum] + GSH [endoplasmic reticulum] | several | - | GSTM1 | -
HMR_2097_REVNo7: (reversible) (No7) | 2.8935e-08 prot_P21266 [extracellular] + pmet_HMR_2097_REV [endoplasmic reticulum] => 17beta-estradiol-3,4-quinone [endoplasmic reticulum] + GSH [endoplasmic reticulum] | several | - | GSTM3 | -
HMR_2097_REVNo8: (reversible) (No8) | 2.8935e-08 prot_O14880 [extracellular] + pmet_HMR_2097_REV [endoplasmic reticulum] => 17beta-estradiol-3,4-quinone [endoplasmic reticulum] + GSH [endoplasmic reticulum] | several | - | MGST3 | -
HMR_2097_REVNo9: (reversible) (No9) | 2.8935e-08 prot_P78417 [extracellular] + pmet_HMR_2097_REV [endoplasmic reticulum] => 17beta-estradiol-3,4-quinone [endoplasmic reticulum] + GSH [endoplasmic reticulum] | several | - | GSTO1 | -
HMR_2097_REVNo10: (reversible) (No10) | 2.8935e-08 prot_Q03013 [extracellular] + pmet_HMR_2097_REV [endoplasmic reticulum] => 17beta-estradiol-3,4-quinone [endoplasmic reticulum] + GSH [endoplasmic reticulum] | several | - | GSTM4 | -
HMR_2097_REVNo11: (reversible) (No11) | 2.8935e-08 prot_O15217 [extracellular] + pmet_HMR_2097_REV [endoplasmic reticulum] => 17beta-estradiol-3,4-quinone [endoplasmic reticulum] + GSH [endoplasmic reticulum] | several | - | GSTA4 | -
HMR_2097_REVNo12: (reversible) (No12) | 2.8935e-08 prot_Q9Y2Q3 [extracellular] + pmet_HMR_2097_REV [endoplasmic reticulum] => 17beta-estradiol-3,4-quinone [endoplasmic reticulum] + GSH [endoplasmic reticulum] | several | - | GSTK1 | -
HMR_2097_REVNo13: (reversible) (No13) | 2.8935e-08 prot_P28161 [extracellular] + pmet_HMR_2097_REV [endoplasmic reticulum] => 17beta-estradiol-3,4-quinone [endoplasmic reticulum] + GSH [endoplasmic reticulum] | several | - | GSTM2 | -
HMR_2097No2: (No2) | 2.0276e-07 prot_P09211 [extracellular] + pmet_HMR_2097 [endoplasmic reticulum] => 4-hydroxy-17beta-estradiol-2-S-glutathione [endoplasmic reticulum] | several | - | GSTP1 | -
HMR_2097No3: (No3) | 2.0276e-07 prot_Q99735 [extracellular] + pmet_HMR_2097 [endoplasmic reticulum] => 4-hydroxy-17beta-estradiol-2-S-glutathione [endoplasmic reticulum] | several | - | MGST2 | -
HMR_2097No4: (No4) | 2.0276e-07 prot_O43708 [extracellular] + pmet_HMR_2097 [endoplasmic reticulum] => 4-hydroxy-17beta-estradiol-2-S-glutathione [endoplasmic reticulum] | several | - | GSTZ1 | -
HMR_2097No5: (No5) | 2.0276e-07 prot_P0CG30 [extracellular] + pmet_HMR_2097 [endoplasmic reticulum] => 4-hydroxy-17beta-estradiol-2-S-glutathione [endoplasmic reticulum] | several | - | GSTT2B | -
HMR_2097No6: (No6) | 2.0276e-07 prot_P09488 [extracellular] + pmet_HMR_2097 [endoplasmic reticulum] => 4-hydroxy-17beta-estradiol-2-S-glutathione [endoplasmic reticulum] | several | - | GSTM1 | -
HMR_2097No7: (No7) | 2.0276e-07 prot_P21266 [extracellular] + pmet_HMR_2097 [endoplasmic reticulum] => 4-hydroxy-17beta-estradiol-2-S-glutathione [endoplasmic reticulum] | several | - | GSTM3 | -
HMR_2097No8: (No8) | 2.0276e-07 prot_O14880 [extracellular] + pmet_HMR_2097 [endoplasmic reticulum] => 4-hydroxy-17beta-estradiol-2-S-glutathione [endoplasmic reticulum] | several | - | MGST3 | -
HMR_2097No9: (No9) | 2.0276e-07 prot_P78417 [extracellular] + pmet_HMR_2097 [endoplasmic reticulum] => 4-hydroxy-17beta-estradiol-2-S-glutathione [endoplasmic reticulum] | several | - | GSTO1 | -
HMR_2097No10: (No10) | 2.0276e-07 prot_Q03013 [extracellular] + pmet_HMR_2097 [endoplasmic reticulum] => 4-hydroxy-17beta-estradiol-2-S-glutathione [endoplasmic reticulum] | several | - | GSTM4 | -
HMR_2097No11: (No11) | 2.0276e-07 prot_O15217 [extracellular] + pmet_HMR_2097 [endoplasmic reticulum] => 4-hydroxy-17beta-estradiol-2-S-glutathione [endoplasmic reticulum] | several | - | GSTA4 | -
HMR_2097No12: (No12) | 2.0276e-07 prot_Q9Y2Q3 [extracellular] + pmet_HMR_2097 [endoplasmic reticulum] => 4-hydroxy-17beta-estradiol-2-S-glutathione [endoplasmic reticulum] | several | - | GSTK1 | -
HMR_2097No13: (No13) | 2.0276e-07 prot_P28161 [extracellular] + pmet_HMR_2097 [endoplasmic reticulum] => 4-hydroxy-17beta-estradiol-2-S-glutathione [endoplasmic reticulum] | several | - | GSTM2 | -
HMR_2074No2: (No2) | 2.8935e-08 prot_P09211 [extracellular] + pmet_HMR_2074 [endoplasmic reticulum] => estrone-2,3-quinone [endoplasmic reticulum] + GSH [endoplasmic reticulum] | several | - | GSTP1 | -
HMR_2074No3: (No3) | 2.8935e-08 prot_Q99735 [extracellular] + pmet_HMR_2074 [endoplasmic reticulum] => estrone-2,3-quinone [endoplasmic reticulum] + GSH [endoplasmic reticulum] | several | - | MGST2 | -
HMR_2074No4: (No4) | 2.8935e-08 prot_O43708 [extracellular] + pmet_HMR_2074 [endoplasmic reticulum] => estrone-2,3-quinone [endoplasmic reticulum] + GSH [endoplasmic reticulum] | several | - | GSTZ1 | -
HMR_2074No5: (No5) | 2.8935e-08 prot_P0CG30 [extracellular] + pmet_HMR_2074 [endoplasmic reticulum] => estrone-2,3-quinone [endoplasmic reticulum] + GSH [endoplasmic reticulum] | several | - | GSTT2B | -
HMR_2074No6: (No6) | 2.8935e-08 prot_P09488 [extracellular] + pmet_HMR_2074 [endoplasmic reticulum] => estrone-2,3-quinone [endoplasmic reticulum] + GSH [endoplasmic reticulum] | several | - | GSTM1 | -
HMR_2074No7: (No7) | 2.8935e-08 prot_P21266 [extracellular] + pmet_HMR_2074 [endoplasmic reticulum] => estrone-2,3-quinone [endoplasmic reticulum] + GSH [endoplasmic reticulum] | several | - | GSTM3 | -
HMR_2074No8: (No8) | 2.8935e-08 prot_O14880 [extracellular] + pmet_HMR_2074 [endoplasmic reticulum] => estrone-2,3-quinone [endoplasmic reticulum] + GSH [endoplasmic reticulum] | several | - | MGST3 | -
HMR_2074No9: (No9) | 2.8935e-08 prot_P78417 [extracellular] + pmet_HMR_2074 [endoplasmic reticulum] => estrone-2,3-quinone [endoplasmic reticulum] + GSH [endoplasmic reticulum] | several | - | GSTO1 | -
HMR_2074No10: (No10) | 2.8935e-08 prot_Q03013 [extracellular] + pmet_HMR_2074 [endoplasmic reticulum] => estrone-2,3-quinone [endoplasmic reticulum] + GSH [endoplasmic reticulum] | several | - | GSTM4 | -
HMR_2074No11: (No11) | 2.8935e-08 prot_O15217 [extracellular] + pmet_HMR_2074 [endoplasmic reticulum] => estrone-2,3-quinone [endoplasmic reticulum] + GSH [endoplasmic reticulum] | several | - | GSTA4 | -
HMR_2074No12: (No12) | 2.8935e-08 prot_Q9Y2Q3 [extracellular] + pmet_HMR_2074 [endoplasmic reticulum] => estrone-2,3-quinone [endoplasmic reticulum] + GSH [endoplasmic reticulum] | several | - | GSTK1 | -
HMR_2074No13: (No13) | 2.8935e-08 prot_P28161 [extracellular] + pmet_HMR_2074 [endoplasmic reticulum] => estrone-2,3-quinone [endoplasmic reticulum] + GSH [endoplasmic reticulum] | several | - | GSTM2 | -
HMR_2074_REVNo2: (reversible) (No2) | 2.0276e-07 prot_P09211 [extracellular] + pmet_HMR_2074_REV [endoplasmic reticulum] => 2-hydroxyestrone-4-S-glutathione [endoplasmic reticulum] | several | - | GSTP1 | -
HMR_2074_REVNo3: (reversible) (No3) | 2.0276e-07 prot_Q99735 [extracellular] + pmet_HMR_2074_REV [endoplasmic reticulum] => 2-hydroxyestrone-4-S-glutathione [endoplasmic reticulum] | several | - | MGST2 | -
HMR_2074_REVNo4: (reversible) (No4) | 2.0276e-07 prot_O43708 [extracellular] + pmet_HMR_2074_REV [endoplasmic reticulum] => 2-hydroxyestrone-4-S-glutathione [endoplasmic reticulum] | several | - | GSTZ1 | -
HMR_2074_REVNo5: (reversible) (No5) | 2.0276e-07 prot_P0CG30 [extracellular] + pmet_HMR_2074_REV [endoplasmic reticulum] => 2-hydroxyestrone-4-S-glutathione [endoplasmic reticulum] | several | - | GSTT2B | -
HMR_2074_REVNo6: (reversible) (No6) | 2.0276e-07 prot_P09488 [extracellular] + pmet_HMR_2074_REV [endoplasmic reticulum] => 2-hydroxyestrone-4-S-glutathione [endoplasmic reticulum] | several | - | GSTM1 | -
HMR_2074_REVNo7: (reversible) (No7) | 2.0276e-07 prot_P21266 [extracellular] + pmet_HMR_2074_REV [endoplasmic reticulum] => 2-hydroxyestrone-4-S-glutathione [endoplasmic reticulum] | several | - | GSTM3 | -
HMR_2074_REVNo8: (reversible) (No8) | 2.0276e-07 prot_O14880 [extracellular] + pmet_HMR_2074_REV [endoplasmic reticulum] => 2-hydroxyestrone-4-S-glutathione [endoplasmic reticulum] | several | - | MGST3 | -
HMR_2074_REVNo9: (reversible) (No9) | 2.0276e-07 prot_P78417 [extracellular] + pmet_HMR_2074_REV [endoplasmic reticulum] => 2-hydroxyestrone-4-S-glutathione [endoplasmic reticulum] | several | - | GSTO1 | -
HMR_2074_REVNo10: (reversible) (No10) | 2.0276e-07 prot_Q03013 [extracellular] + pmet_HMR_2074_REV [endoplasmic reticulum] => 2-hydroxyestrone-4-S-glutathione [endoplasmic reticulum] | several | - | GSTM4 | -
HMR_2074_REVNo11: (reversible) (No11) | 2.0276e-07 prot_O15217 [extracellular] + pmet_HMR_2074_REV [endoplasmic reticulum] => 2-hydroxyestrone-4-S-glutathione [endoplasmic reticulum] | several | - | GSTA4 | -
HMR_2074_REVNo12: (reversible) (No12) | 2.0276e-07 prot_Q9Y2Q3 [extracellular] + pmet_HMR_2074_REV [endoplasmic reticulum] => 2-hydroxyestrone-4-S-glutathione [endoplasmic reticulum] | several | - | GSTK1 | -
HMR_2074_REVNo13: (reversible) (No13) | 2.0276e-07 prot_P28161 [extracellular] + pmet_HMR_2074_REV [endoplasmic reticulum] => 2-hydroxyestrone-4-S-glutathione [endoplasmic reticulum] | several | - | GSTM2 | -
HMR_2070No2: (No2) | 2.8935e-08 prot_P09211 [extracellular] + pmet_HMR_2070 [endoplasmic reticulum] => estrone-2,3-quinone [endoplasmic reticulum] + GSH [endoplasmic reticulum] | several | - | GSTP1 | -
HMR_2070No3: (No3) | 2.8935e-08 prot_Q99735 [extracellular] + pmet_HMR_2070 [endoplasmic reticulum] => estrone-2,3-quinone [endoplasmic reticulum] + GSH [endoplasmic reticulum] | several | - | MGST2 | -
HMR_2070No4: (No4) | 2.8935e-08 prot_O43708 [extracellular] + pmet_HMR_2070 [endoplasmic reticulum] => estrone-2,3-quinone [endoplasmic reticulum] + GSH [endoplasmic reticulum] | several | - | GSTZ1 | -
HMR_2070No5: (No5) | 2.8935e-08 prot_P0CG30 [extracellular] + pmet_HMR_2070 [endoplasmic reticulum] => estrone-2,3-quinone [endoplasmic reticulum] + GSH [endoplasmic reticulum] | several | - | GSTT2B | -
HMR_2070No6: (No6) | 2.8935e-08 prot_P09488 [extracellular] + pmet_HMR_2070 [endoplasmic reticulum] => estrone-2,3-quinone [endoplasmic reticulum] + GSH [endoplasmic reticulum] | several | - | GSTM1 | -
HMR_2070No7: (No7) | 2.8935e-08 prot_P21266 [extracellular] + pmet_HMR_2070 [endoplasmic reticulum] => estrone-2,3-quinone [endoplasmic reticulum] + GSH [endoplasmic reticulum] | several | - | GSTM3 | -
HMR_2070No8: (No8) | 2.8935e-08 prot_O14880 [extracellular] + pmet_HMR_2070 [endoplasmic reticulum] => estrone-2,3-quinone [endoplasmic reticulum] + GSH [endoplasmic reticulum] | several | - | MGST3 | -
HMR_2070No9: (No9) | 2.8935e-08 prot_P78417 [extracellular] + pmet_HMR_2070 [endoplasmic reticulum] => estrone-2,3-quinone [endoplasmic reticulum] + GSH [endoplasmic reticulum] | several | - | GSTO1 | -
HMR_2070No10: (No10) | 2.8935e-08 prot_Q03013 [extracellular] + pmet_HMR_2070 [endoplasmic reticulum] => estrone-2,3-quinone [endoplasmic reticulum] + GSH [endoplasmic reticulum] | several | - | GSTM4 | -
HMR_2070No11: (No11) | 2.8935e-08 prot_O15217 [extracellular] + pmet_HMR_2070 [endoplasmic reticulum] => estrone-2,3-quinone [endoplasmic reticulum] + GSH [endoplasmic reticulum] | several | - | GSTA4 | -
HMR_2070No12: (No12) | 2.8935e-08 prot_Q9Y2Q3 [extracellular] + pmet_HMR_2070 [endoplasmic reticulum] => estrone-2,3-quinone [endoplasmic reticulum] + GSH [endoplasmic reticulum] | several | - | GSTK1 | -
HMR_2070No13: (No13) | 2.8935e-08 prot_P28161 [extracellular] + pmet_HMR_2070 [endoplasmic reticulum] => estrone-2,3-quinone [endoplasmic reticulum] + GSH [endoplasmic reticulum] | several | - | GSTM2 | -
arm_HMR_2071: (arm) | 2-hydroxyestrone-1-S-glutathione => pmet_HMR_2071 | peroxisome | - | MGST1 or GSTP1 or MGST2 or GSTT2 or GSTZ1 or GSTT2B or GSTM1 or GSTM3 or MGST3 or GSTO1 or GSTM4 or GSTA4 or GSTK1 or GSTM2 | -
HMR_2071No1: (No1) | 2.8935e-08 prot_P10620 [extracellular] + pmet_HMR_2071 [peroxisome] => estrone-2,3-quinone [peroxisome] + GSH [peroxisome] | several | - | MGST1 | -
arm_HMR_2071_REV: (reversible) (arm) | estrone-2,3-quinone + GSH => pmet_HMR_2071_REV | peroxisome | - | MGST1 or GSTP1 or MGST2 or GSTT2 or GSTZ1 or GSTT2B or GSTM1 or GSTM3 or MGST3 or GSTO1 or GSTM4 or GSTA4 or GSTK1 or GSTM2 | -
HMR_2071_REVNo1: (reversible) (No1) | 2.0276e-07 prot_P10620 [extracellular] + pmet_HMR_2071_REV [peroxisome] => 2-hydroxyestrone-1-S-glutathione [peroxisome] | several | - | MGST1 | -
HMR_2071_REVNo2: (reversible) (No2) | 2.0276e-07 prot_P09211 [extracellular] + pmet_HMR_2071_REV [peroxisome] => 2-hydroxyestrone-1-S-glutathione [peroxisome] | several | - | GSTP1 | -
HMR_2071_REVNo3: (reversible) (No3) | 2.0276e-07 prot_Q99735 [extracellular] + pmet_HMR_2071_REV [peroxisome] => 2-hydroxyestrone-1-S-glutathione [peroxisome] | several | - | MGST2 | -
HMR_2071_REVNo4: (reversible) (No4) | 2.0276e-07 prot_O43708 [extracellular] + pmet_HMR_2071_REV [peroxisome] => 2-hydroxyestrone-1-S-glutathione [peroxisome] | several | - | GSTZ1 | -
HMR_2071_REVNo5: (reversible) (No5) | 2.0276e-07 prot_P0CG30 [extracellular] + pmet_HMR_2071_REV [peroxisome] => 2-hydroxyestrone-1-S-glutathione [peroxisome] | several | - | GSTT2B | -
HMR_2071_REVNo6: (reversible) (No6) | 2.0276e-07 prot_P09488 [extracellular] + pmet_HMR_2071_REV [peroxisome] => 2-hydroxyestrone-1-S-glutathione [peroxisome] | several | - | GSTM1 | -
HMR_2071_REVNo7: (reversible) (No7) | 2.0276e-07 prot_P21266 [extracellular] + pmet_HMR_2071_REV [peroxisome] => 2-hydroxyestrone-1-S-glutathione [peroxisome] | several | - | GSTM3 | -
HMR_2071_REVNo8: (reversible) (No8) | 2.0276e-07 prot_O14880 [extracellular] + pmet_HMR_2071_REV [peroxisome] => 2-hydroxyestrone-1-S-glutathione [peroxisome] | several | - | MGST3 | -
HMR_2071_REVNo9: (reversible) (No9) | 2.0276e-07 prot_P78417 [extracellular] + pmet_HMR_2071_REV [peroxisome] => 2-hydroxyestrone-1-S-glutathione [peroxisome] | several | - | GSTO1 | -
HMR_2071_REVNo10: (reversible) (No10) | 2.0276e-07 prot_Q03013 [extracellular] + pmet_HMR_2071_REV [peroxisome] => 2-hydroxyestrone-1-S-glutathione [peroxisome] | several | - | GSTM4 | -
HMR_2071_REVNo11: (reversible) (No11) | 2.0276e-07 prot_O15217 [extracellular] + pmet_HMR_2071_REV [peroxisome] => 2-hydroxyestrone-1-S-glutathione [peroxisome] | several | - | GSTA4 | -
HMR_2071_REVNo12: (reversible) (No12) | 2.0276e-07 prot_Q9Y2Q3 [extracellular] + pmet_HMR_2071_REV [peroxisome] => 2-hydroxyestrone-1-S-glutathione [peroxisome] | several | - | GSTK1 | -